One subsystem of 263.91 (emmamglass/Bacterial_Pathogens_GENRE_Database), a genome-scale metabolic model of Francisella tularensis: 15 reactions and 17 genes.
The model file names no subsystems; reactions are grouped by the subsystem or pathway that their identifiers have in BiGG, VMH, KEGG or MetaCyc, so a group may be only a fragment of its pathway.
Gene identifiers with a prefix, such as ftu:FTT_1748, appear to be sequence matches in KEGG and can belong to other species.

1. 3-Mercaptopyruvate:cyanide sulfurtransferase, EC 2.8.1.2
   Sulfite + Mercaptopyruvate ⇌ Pyruvate + H2S2O3  (cytosol)
   Genes: ftu:FTT_1748

2. L-Serine hydro-lyase (deaminating), EC 4.3.1.17
   L-Serine ⇌ Dehydroalanine + H2O  (cytosol)
   Genes: ftu:FTT_0577

3. Methionine Adenosyltransferase, EC 2.5.1.6
   H2O + ATP + L-Methionine → Phosphate + PPi + S-Adenosyl-L-methionine + H+  (cytosol)
   Genes: ftl:FTL_1739

4. DNA (cytosine-5-)-methyltransferase, EC 2.1.1.37
   S-Adenosyl-L-methionine + DNA cytosine ⇌ S-Adenosyl-homocysteine + DNA 5-methylcytosine + H+  (cytosol)
   Genes: ank:AnaeK_3948 or fco:FCOL_07650 or fto:X557_09555 or blau:DQQ01_14690

5. S-Adenosyl-L-homocysteine homocysteinylribohydrolase, EC 3.2.2.9
   H2O + S-Adenosyl-homocysteine ⇌ S-Ribosylhomocysteine + Adenine  (cytosol)
   Genes: ftl:FTL_0463

6. S-Methyl-5'-Thioadenosine:Phosphate S-Methyl-5-Thio-Alpha-D-Ribosyl-Transferase, EC 2.4.2.28
   methylthioribose-1-phosphate + Adenine → 5-Methylthioadenosine + Phosphate  (cytosol)
   Genes: bex:A11Q_868

7. Putrescine Aminopropyltransferase, EC 2.5.1.16
   Putrescine + S-Adenosylmethioninamine ⇌ Spermidine + H+ + 5-Methylthioadenosine  (cytosol)
   Genes: fth:FTH_0498

8. S-Adenosylmethioninamine:Spermidine 3-Aminopropyltransferase, EC 2.5.1.16, 2.5.1.22
   Spermine + H+ + 5-Methylthioadenosine ⇌ Spermidine + S-Adenosylmethioninamine  (cytosol)
   Genes: fth:FTH_0498

9. 5'-methylthioadenosine nucleosidase, EC 3.2.2.16, 3.2.2.9
   H2O + 5-Methylthioadenosine ⇌ 5-Methylthio-D-ribose + Adenine  (cytosol)
   Genes: ftl:FTL_0463

10. Adenosylmethionine Decarboxylase, EC 4.1.1.50
   S-Adenosyl-L-methionine + H+ → S-Adenosylmethioninamine + CO2  (cytosol)
   Genes: ftq:RO31_0485 or fto:X557_02680

11. (R)-2-hydroxyacid:NAD+ oxidoreductase, EC 1.1.1.272, 1.1.1.337
   (2R)-3-Sulfolactate + NAD ⇌ NADH + H+ + 3-Sulfopyruvate  (cytosol)
   Genes: ftl:FTL_0987

12. L-Cysteate:2-oxoglutarate aminotransferase, EC 2.6.1.1
   L-Cysteate + 2-Oxoglutarate ⇌ 3-Sulfopyruvate + L-Glutamate  (cytosol)
   Genes: ftl:FTL_0387 or fto:X557_04210

13. 3-Sulfino-L-Alanine:2-Oxoglutarate Aminotransferase, EC 2.6.1.1
   3-Sulfinoalanine + 2-Oxoglutarate ⇌ 3-Sulfinopyruvate + L-Glutamate  (cytosol)
   Genes: ftl:FTL_0387 or fto:X557_04210

14. CGT, EC 2.6.1.1, 2.6.1.3
   Mercaptopyruvate + L-Glutamate ⇌ L-Cysteine + 2-Oxoglutarate  (cytosol)
   Genes: ftl:FTL_0387 or fto:X557_04210

15. 3-Sulfino-L-alanine 4-carboxy-lyase, EC 4.1.1.12
   3-Sulfinoalanine + H+ ⇌ Sulfur dioxide + L-Alanine  (cytosol)
   Genes: fth:FTH_0320 or ftw:FTW_1358

Subsystem: Cysteine and methionine metabolism